AGORA 1.03 Campylobacter rectus RM3267: Nitrogen metabolism
Organism: Campylobacter rectus RM3267
8 reactions and 23 genes.

- H+ + Nitrous oxide + NADH => H2O + Nitrogen + NAD+ in the cytosol. Nitrogen:(NAD) oxidoreductase (N2O-forming), encoded by g.2258.peg.2343.
- Nitrous oxide [extracellular space] + Ubiquinol-8 [cytosol] => H2O [extracellular space] + Nitrogen [extracellular space] + Ubiquinone-8 [cytosol]. Nitrous-oxide reductase (Menaquinol), encoded by 553218.4.peg.519 and 553218.4.peg.520 and 553218.4.peg.521 and 553218.4.peg.524 and 553218.4.peg.525 and 553218.4.peg.527.
- 2 H+ [cytosol] + Nitrate [cytosol] + Ubiquinol-8 [cytosol] => H2O [cytosol] + 2 H+ [extracellular space] + Nitrite [cytosol] + Ubiquinone-8 [cytosol]. Nitrate reductase (Ubiquinol-8), encoded by g.2258.peg.711 or ((g.2258.peg.2580 or g.2258.peg.480) and g.2258.peg.920 and unknown gene and (g.2258.peg.466 or g.2258.peg.2273)).
- 2 H+ [cytosol] + Menaquinol 8 [cytosol] + Nitrate [cytosol] => H2O [cytosol] + 2 H+ [extracellular space] + Menaquinone 8 [cytosol] + Nitrite [cytosol]. Nitrate reductase (Menaquinol-8), encoded by g.2258.peg.711.
- Menaquinol 8 [cytosol] + Nitrate [extracellular space] => H2O [extracellular space] + Menaquinone 8 [cytosol] + Nitrite [extracellular space]. Respiratory nitrate reductase, periplasmic (Menaquinol), encoded by 553218.4.peg.1012 and 553218.4.peg.1013 and 553218.4.peg.1014 and 553218.4.peg.1015 and 553218.4.peg.1016 and 553218.4.peg.1018.
- 2 H+ [extracellular space] + 3 Menaquinol 8 [cytosol] + Nitrite [extracellular space] => 2 H2O [extracellular space] + 3 Menaquinone 8 [cytosol] + Ammonium [extracellular space]. Ammonia-forming cytochrome c nitrite reductase, periplasmic (Menaquinol), encoded by (553218.4.peg.2875 and 553218.4.peg.2876) or (553218.4.peg.420 and 553218.4.peg.421).
- 2 H+ [extracellular space] + Nitrite [extracellular space] + 3 Ubiquinol-8 [cytosol] => 2 H2O [extracellular space] + Ammonium [extracellular space] + 3 Ubiquinone-8 [cytosol]. Ammonia-forming cytochrome c nitrite reductase, periplasmic (Ubiquinol), encoded by (553218.4.peg.2875 and 553218.4.peg.2876) or (553218.4.peg.420 and 553218.4.peg.421).
- Nitrate [extracellular space] + Ubiquinol-8 [cytosol] => H2O [extracellular space] + Nitrite [extracellular space] + Ubiquinone-8 [cytosol]. Respiratory nitrate reductase, periplasmic (Ubiquinol), encoded by 553218.4.peg.1012 and 553218.4.peg.1013 and 553218.4.peg.1014 and 553218.4.peg.1015 and 553218.4.peg.1016 and 553218.4.peg.1018.

Genes: g.2258.peg.2343, 553218.4.peg.519, 553218.4.peg.520, 553218.4.peg.521, 553218.4.peg.524, 553218.4.peg.525, 553218.4.peg.527, 553218.4.peg.2875, 553218.4.peg.2876, 553218.4.peg.420, 553218.4.peg.421, g.2258.peg.711, g.2258.peg.2580, g.2258.peg.480, g.2258.peg.920, g.2258.peg.466, g.2258.peg.2273, 553218.4.peg.1012, 553218.4.peg.1013, 553218.4.peg.1014, 553218.4.peg.1015, 553218.4.peg.1016, 553218.4.peg.1018